Starch and sucrose metabolism in Clostridium nexile DSM 1787
Subsystem of AGORA 1.03 Clostridium nexile DSM 1787, a genome-scale metabolic model of Clostridium nexile DSM 1787. It holds 19 reactions and 10 genes.

1. 1,4-beta-D-Glucan glucohydrolase, EC 3.2.1.21, 3.2.1.74
   cellobiose + H2O → 2 D-glucose  (cytosol)
   Genes: 500632.7.peg.324

2. beta-glucosidase (methyl-alpha-D-glucoside)
   H2O + alpha-Methyl-D-glucoside ⇌ D-glucose + methanol  (cytosol)
   Genes: 500632.7.peg.324

3. beta-glucosidase
   H2O + beta-Methylglucoside ⇌ D-glucose + methanol  (cytosol)
   Genes: 500632.7.peg.324

4. 1,4-beta-D-Glucan glucohydrolase, reversible
   cellobiose + H2O ⇌ 2 beta D-glucose  (cytosol)
   Genes: 500632.7.peg.324

5. Maltodextrin glucosidase (dextrin)
   Dextrin + 5 H2O → 6 D-glucose  (cytosol)
   Genes: 500632.7.peg.899

6. beta-fructofuranosidase, EC 3.2.1.26
   H2O + Sucrose 6-phosphate → D-Fructose + D-Glucose 6-phosphate  (cytosol)
   Genes: 500632.7.peg.3035 or (500632.7.peg.3467 and 500632.7.peg.3468)

7. Isomaltose 6-alpha-D-glucanohydrolase
   H2O + Isomaltose, Brachiose → 2 D-glucose  (cytosol)
   Genes: 500632.7.peg.899

8. Amylomaltase (maltotriose), EC 2.4.1.25
   Maltose + maltotriose → D-glucose + Maltotetraose  (cytosol)
   Genes: 500632.7.peg.2287 or 500632.7.peg.897

9. Amylomaltase (maltotetraose), EC 2.4.1.25
   Maltose + Maltotetraose → D-glucose + maltopentaose  (cytosol)
   Genes: 500632.7.peg.2287 or 500632.7.peg.897

10. Amylomaltase (maltopentaose), EC 2.4.1.25
   Maltose + maltopentaose → D-glucose + Maltohexaose  (cytosol)
   Genes: 500632.7.peg.2287 or 500632.7.peg.897

11. Amylomaltase (maltohexaose), EC 2.4.1.25
   Maltose + Maltohexaose → D-glucose + maltoheptaose  (cytosol)
   Genes: 500632.7.peg.2287 or 500632.7.peg.897

12. Maltodextrin glucosidase (maltoheptaose), EC 3.2.1.20
   H2O + maltoheptaose → D-glucose + Maltohexaose  (cytosol)
   Genes: 500632.7.peg.899

13. Maltodextrin glucosidase (maltohexaose), EC 3.2.1.20
   H2O + Maltohexaose → D-glucose + maltopentaose  (cytosol)
   Genes: 500632.7.peg.899

14. Maltodextrin glucosidase (maltopentaose), EC 3.2.1.20, 3.2.1.74
   H2O + maltopentaose → D-glucose + Maltotetraose  (cytosol)
   Genes: 500632.7.peg.899

15. Maltodextrin glucosidase (maltotetraose)
   H2O + Maltotetraose → D-glucose + maltotriose  (cytosol)
   Genes: 500632.7.peg.899

16. Maltodextrin Glucosidase (Maltotriose), EC 3.2.1.20
   H2O + maltotriose → D-glucose + Maltose  (cytosol)
   Genes: 500632.7.peg.899

17. Alpha-Glucosidase, EC 3.2.1.20
   H2O + Maltose → 2 D-glucose  (cytosol)
   Genes: 500632.7.peg.899

18. Glycogen phosphorylase
   Glycogen + H+ + phosphate ⇌ D-Glucose 1-phosphate + glycogen(n-1)  (cytosol)
   Genes: 500632.7.peg.1957 or 500632.7.peg.896

19. Glycogen synthase ADPGlc
   ADP alpha-D-glucoside(2-) + glycogen(n-1) ⇌ ADP + Glycogen  (cytosol)
   Genes: 500632.7.peg.2791